Cysteine and methionine metabolism in Rhodococcus sp. (strain RHA1)
Subsystem of Path2Models BMID000000140362, a genome-scale metabolic model of Rhodococcus sp. (strain RHA1). It holds 43 reactions and 70 genes.
The model assigns no subsystems; reactions are grouped by the KEGG pathway of their KEGG reaction, so a group may be only a fragment of its pathway. Arrows are two-way because the pipeline did not curate directions.

1. L-serine hydro-lyase (adding homocysteine; L-cystathionine-forming), EC 4.2.1.22
   H2O + L-cystathionine dizwitterion <=> homocysteine zwitterion + L-serine  (intracellular)
   Genes: RHA1_ro05843 or MetaCyc_GJJ1_594_MONOMER or MetaCyc_GJJ1_5840_MONOMER

2. O4-succinyl-L-homoserine:hydrogen sulfide S-(3-amino-3-carboxypropyl)transferase, EC 2.5.1.-, 2.5.1.48, 4.2.99.9
   O-succinyl-L-homoserinate(1-) + hydrogen sulfide <=> homocysteine zwitterion + succinate(2-)  (intracellular)
   Genes: RHA1_ro02237 or RHA1_ro05845 or MetaCyc_GJJ1_2235_MONOMER

3. 5-Methyltetrahydrofolate:L-homocysteine S-methyltransferase, EC 2.1.1.13, 2.1.1.14
   L-methionine zwitterion + (6S)-5,6,7,8-tetrahydrofolate <=> homocysteine zwitterion + 5-methyltetrahydrofolate(2-)  (intracellular)
   Genes: RHA1_ro00859 or RHA1_ro02120 or RHA1_ro04928 or MetaCyc_GJJ1_858_MONOMER

4. L-cystathionine L-homocysteine-lyase (deaminating; pyruvate-forming), EC 4.4.1.8
   H2O + L-cystathionine dizwitterion <=> homocysteine zwitterion + NH4(+) + pyruvate  (intracellular)
   Genes: RHA1_ro08885 or MetaCyc_GJJ1_5842_MONOMER

5. 5-Methyltetrahydropteroyltri-L-glutamate:L-homocysteine S-methyltransferase, EC 2.1.1.14
   homocysteine zwitterion + 5-methyltetrahydropteroyltri-L-glutamate(4-) <=> tetrahydropteroyltri-L-glutamate(4-) + L-methionine zwitterion  (intracellular)
   Genes: RHA1_ro02120 or RHA1_ro04928 or RHA1_ro00859 or MetaCyc_GJJ1_2118_MONOMER or MetaCyc_GJJ1_4925_MONOMER

6. ATP:L-methionine S-adenosyltransferase, EC 2.5.1.6
   H2O + ATP + L-methionine zwitterion <=> diphosphate(3-) + S-adenosyl-L-methionine + phosphate  (intracellular)
   Genes: RHA1_ro07158 or MetaCyc_GJJ1_7154_MONOMER

7. S-Adenosyl-L-methionine:DNA (cytosine-5-)-methyltransferase, EC 2.1.1.37
   H(+) + a DNA 5-methylcytosine + S-adenosyl-L-homocysteine <=> DNA-Cytosines + S-adenosyl-L-methionine  (intracellular)
   Genes: RHA1_ro04149 or MetaCyc_GJJ1_4146_MONOMER

8. S-Adenosyl-L-methionine:L-homocysteine S-methyltransferase, EC 2.1.1.-, 2.1.1.10
   H(+) + S-adenosyl-L-homocysteine + L-methionine zwitterion <=> homocysteine zwitterion + S-adenosyl-L-methionine  (intracellular)
   Genes: RHA1_ro00859 or RHA1_ro02120 or RHA1_ro04928

9. S-adenosyl-L-methionine carboxy-lyase [(5-deoxy-5-adenosyl)(3-aminopropyl)methylsulfonium-forming], EC 4.1.1.50
   H(+) + S-adenosyl-L-methionine <=> CO(2) + S-adenosylmethioninaminium  (intracellular)

10. S-adenosylmethioninamine:putrescine 3-aminopropyltransferase, EC 2.5.1.16
   H(+) + spermidine(3+) + 5'-S-methyl-5'-thioadenosine <=> putrescine + S-adenosylmethioninaminium  (intracellular)
   Genes: RHA1_ro02313 or RHA1_ro02466 or MetaCyc_GJJ1_2311_MONOMER or MetaCyc_GJJ1_2464_MONOMER

11. S-adenosylmethioninamine:spermidine 3-aminopropyltransferase, EC 2.5.1.16, 2.5.1.22
   H(+) + 5'-S-methyl-5'-thioadenosine + spermine(4+) <=> spermidine(3+) + S-adenosylmethioninaminium  (intracellular)
   Genes: RHA1_ro02313 or RHA1_ro02466

12. 1-aminocyclopropane-1-carboxylate oxygenase (ethylene-forming), EC 1.14.17.4
   CO(2) + 2 H2O + L-dehydroascorbate + hydrogen cyanide + ethene <=> 1-aminocyclopropanecarboxylic acid zwitterion + ascorbate + dioxygen  (intracellular)
   Genes: MetaCyc_GJJ1_1792_MONOMER or MetaCyc_GJJ1_4497_MONOMER

13. L-Cysteine:oxygen oxidoreductase, EC 1.13.11.20
   H(+) + 3-sulfino-L-alanine <=> dioxygen + L-cysteine zwitterion  (intracellular)
   Genes: MetaCyc_GJJ1_4415_MONOMER

14. L-cystathionine cysteine-lyase (deaminating; 2-oxobutanoate-forming), EC 4.4.1.1
   H2O + L-cystathionine dizwitterion <=> NH4(+) + 2-oxobutanoate + L-cysteine zwitterion  (intracellular)
   Genes: RHA1_ro06506 or MetaCyc_GJJ1_6503_MONOMER

15. O-Succinyl-L-homoserine succinate-lyase (deaminating; 2-oxobutanoate-forming), EC 2.5.1.48, 4.2.99.9
   H(+) + H2O + O-succinyl-L-homoserinate(1-) <=> 2 H(+) + NH4(+) + 2-oxobutanoate + succinate(2-)  (intracellular)
   Genes: RHA1_ro05845 or MetaCyc_GJJ1_5842_MONOMER

16. L-Cystine L-Cysteine-lyase (deaminating), EC 4.4.1.1, 4.4.1.8
   H2O + L-cystine zwitterion <=> NH4(+) + pyruvate + 3-disulfanyl-L-alanine zwitterion  (intracellular)
   Genes: RHA1_ro08885 or RHA1_ro06506

17. L-Cysteine hydrogen-sulfide-lyase (deaminating; pyruvate-forming), EC 4.1.99.1, 4.4.1.1, 4.4.1.8
   H2O + L-cysteine zwitterion <=> H(+) + NH4(+) + pyruvate + hydrogen sulfide  (intracellular)
   Genes: RHA1_ro08885 or RHA1_ro06506 or MetaCyc_GJJ1_6503_MONOMER

18. O3-acetyl-L-serine:hydrogen-sulfide 2-amino-2-carboxyethyltransferase, EC 2.5.1.47, 2.5.1.49, 2.5.1.65, 4.2.99.8
   acetate + L-cysteine zwitterion <=> O-acetyl-L-serine zwitterion + hydrogen sulfide  (intracellular)
   Genes: RHA1_ro01436 or RHA1_ro02027 or RHA1_ro10436 or MetaCyc_GJJ1_8865_MONOMER or MetaCyc_GJJ1_1435_MONOMER or MetaCyc_GJJ1_2025_MONOMER

19. acetyl-CoA:L-serine O-acetyltransferase, EC 2.3.1.30
   CoA + O-acetyl-L-serine zwitterion <=> acetyl-CoA(4-) + L-serine  (intracellular)
   Genes: RHA1_ro05440 or MetaCyc_GJJ1_5437_MONOMER

20. Acetyl-CoA:L-homoserine O-acetyltransferase, EC 2.3.1.31
   CoA + O-acetyl-L-homoserine zwitterion <=> acetyl-CoA(4-) + L-homoserine zwitterion  (intracellular)
   Genes: RHA1_ro06236 or RHA1_ro08186 or RHA1_ro10186 or MetaCyc_GJJ1_6233_MONOMER

21. L-Homoserine:NAD+ oxidoreductase, EC 1.1.1.3
   H(+) + NADH(2-) + L-aspartate 4-semialdehyde <=> L-homoserine zwitterion + NAD(+)  (intracellular)
   Genes: RHA1_ro01488

22. L-homoserine:NADP+ oxidoreductase, EC 1.1.1.3
   H(+) + L-aspartate 4-semialdehyde + NADPH <=> L-homoserine zwitterion + NADP(+)  (intracellular)
   Genes: RHA1_ro01488 or MetaCyc_GJJ1_1487_MONOMER

23. L-Aspartate-4-semialdehyde:NADP+ oxidoreductase (phosphorylating), EC 1.2.1.11
   H(+) + 4-phosphonato-L-aspartic acid(2-) + NADPH <=> L-aspartate 4-semialdehyde + NADP(+) + phosphate  (intracellular)
   Genes: RHA1_ro04292 or MetaCyc_GJJ1_4289_MONOMER

24. (R)-2-hydroxyacid:NADP+ oxidoreductase, EC 1.1.1.-, 1.1.1.272, 1.1.1.338
   H(+) + 3-sulfonatopyruvate(2-) + NADPH <=> NADP(+) + (R)-3-sulfolactate  (intracellular)
   Genes: RHA1_ro08843

25. L-Serine hydro-lyase, EC 4.3.1.17
   2-aminoacrylic acid + H2O <=> L-serine  (intracellular)
   Genes: RHA1_ro01828 or RHA1_ro02934 or RHA1_ro05336

26. O3-Acetyl-L-serine acetate-lyase (adding hydrogen sulfide), EC 2.5.1.47, 2.5.1.48
   H(+) + S-sulfo-L-cysteine + acetate <=> trioxidosulfanidosulfate(1-) + O-acetyl-L-serine zwitterion  (intracellular)
   Genes: RHA1_ro01436 or MetaCyc_GJJ1_8865_MONOMER or MetaCyc_GJJ1_1435_MONOMER or MetaCyc_GJJ1_2025_MONOMER

27. 3-Mercaptopyruvate:cyanide sulfurtransferase, EC 2.8.1.2
   pyruvate + trioxidosulfanidosulfate(1-) <=> 3-mercaptopyruvate + HSO(3)(-)  (intracellular)
   Genes: RHA1_ro00329 or RHA1_ro04856 or RHA1_ro05373 or RHA1_ro06285

28. L-cysteine:2-oxoglutarate aminotransferase, EC 2.6.1.1
   2-oxoglutarate + L-cysteine zwitterion <=> 3-mercaptopyruvate + glutamate(1-)  (intracellular)
   Genes: RHA1_ro03290

29. L-Cysteine:2-oxoglutarate aminotransferase, EC 2.6.1.1, 2.6.1.3
   2-oxoglutarate + L-cysteine zwitterion <=> 3-mercaptopyruvate + L-glutamate  (intracellular)
   Genes: RHA1_ro03290

30. L-cysteate:2-oxoglutarate aminotransferase, EC 2.6.1.1
   2-oxoglutarate + L-cysteate(1-) <=> 3-sulfonatopyruvate(2-) + L-glutamate  (intracellular)
   Genes: RHA1_ro03290 or MetaCyc_GJJ1_3287_MONOMER or MetaCyc_GJJ1_4778_MONOMER

31. 3-sulfino-L-alanine:2-oxoglutarate aminotransferase, EC 2.6.1.-, 2.6.1.1
   2-oxoglutarate + 3-sulfino-L-alanine <=> 3-sulfinyl-pyruvate + L-glutamate  (intracellular)
   Genes: RHA1_ro03290

32. 3-sulfolactate bisulfite-lyase, EC 4.4.1.24
   pyruvate + HSO(3)(-) <=> 3-sulfonatolactate(2-)  (intracellular)
   Genes: RHA1_ro08847 or RHA1_ro08848

33. O-acetyl-L-homoserine acetate-lyase (L-homocysteine forming), EC 2.5.1.49
   H(+) + thioredoxin + trioxidosulfanidosulfate(1-) + O-acetyl-L-homoserine zwitterion <=> homocysteine zwitterion + thioredoxin disulfide + acetate + HSO(3)(-)  (intracellular)
   Genes: RHA1_ro05845 or RHA1_ro01767 or RHA1_ro05069 or RHA1_ro06237

34. O-Acetyl-L-homoserine succinate-lyase (adding cysteine), EC 2.5.1.48, 2.5.1.49, 4.2.99.9
   H(+) + acetate + L-cystathionine dizwitterion <=> L-cysteine zwitterion + O-acetyl-L-homoserine zwitterion  (intracellular)
   Genes: RHA1_ro05845

35. O-acetyl-L-homoserine:hydrogen sulfide S-(3-amino-3-carboxypropyl)transferase, EC 2.5.1.49, 4.2.99.10, 4.2.99.8
   O-acetyl-L-homoserine zwitterion + hydrogen sulfide <=> homocysteine zwitterion + acetate  (intracellular)
   Genes: RHA1_ro01767 or RHA1_ro05069 or RHA1_ro06237 or RHA1_ro05845 or MetaCyc_GJJ1_1766_MONOMER or MetaCyc_GJJ1_5066_MONOMER or MetaCyc_GJJ1_6234_MONOMER

36. S-Adenosyl-L-homocysteine hydrolase, EC 3.3.1.1
   S-adenosyl-L-homocysteine + H2O <=> homocysteine zwitterion + adenosine  (intracellular)
   Genes: RHA1_ro06322 or MetaCyc_GJJ1_6319_MONOMER

37. Trimethylaminoacetate:L-homosysteine S-methyltransferase, EC 2.1.1.5
   homocysteine zwitterion + betaine <=> N,N-dimethylglycine zwitterion + L-methionine zwitterion  (intracellular)
   Genes: RHA1_ro00859 or RHA1_ro02120 or RHA1_ro04928

38. S-(5-deoxy-D-ribos-5-yl)-L-homocysteine homocysteine-lyase [(4S)-4,5-dihydroxypentan-2,3-dione-forming], EC 4.4.1.21
   homocysteine zwitterion + (S)-4,5-dihydroxypentane-2,3-dione <=> S-(5-deoxy-D-ribos-5-yl)-L-homocysteine zwitterion  (intracellular)

39. S-Adenosyl-L-homocysteine homocysteinylribohydrolase, EC 3.2.2.9
   adenine + S-(5-deoxy-D-ribos-5-yl)-L-homocysteine zwitterion <=> S-adenosyl-L-homocysteine + H2O  (intracellular)

40. O-Succinyl-L-homoserine succinate-lyase (adding cysteine), EC 2.5.1.48, 4.2.99.9
   H(+) + succinate(2-) + L-cystathionine dizwitterion <=> L-cysteine zwitterion + O-succinyl-L-homoserinate(1-)  (intracellular)
   Genes: RHA1_ro05845 or MetaCyc_GJJ1_5842_MONOMER

41. ATP:L-aspartate 4-phosphotransferase, EC 2.7.2.4
   ATP + L-aspartate(1-) <=> 4-phosphonato-L-aspartic acid(2-) + ADP  (intracellular)
   Genes: RHA1_ro04291 or MetaCyc_GJJ1_4288_MONOMER

42. S-methyl-5'-thioadenosine:phosphate S-methyl-5-thio-alpha-D-ribosyl-transferase, EC 2.4.2.28
   adenine + S-methyl-5-thio-alpha-D-ribose 1-phosphate(2-) <=> 5'-S-methyl-5'-thioadenosine + phosphate  (intracellular)
   Genes: RHA1_ro02578 or RHA1_ro04261 or MetaCyc_GJJ1_2576_MONOMER or MetaCyc_GJJ1_4258_MONOMER

43. 5-Methylthio-5-deoxy-D-ribose-1-phosphate ketol-isomerase, EC 5.3.1.23
   S-methyl-5-thio-alpha-D-ribose 1-phosphate(2-) <=> S-methyl-5-thio-D-ribulose 1-phosphate(2-)  (intracellular)

Genes: RHA1_ro05843, MetaCyc_GJJ1_594_MONOMER, MetaCyc_GJJ1_5840_MONOMER, RHA1_ro06506, MetaCyc_GJJ1_6503_MONOMER, RHA1_ro04291, MetaCyc_GJJ1_4288_MONOMER, RHA1_ro04292, MetaCyc_GJJ1_4289_MONOMER, RHA1_ro01488, MetaCyc_GJJ1_1487_MONOMER, RHA1_ro02237, RHA1_ro05845, MetaCyc_GJJ1_2235_MONOMER, RHA1_ro02578, RHA1_ro04261, MetaCyc_GJJ1_2576_MONOMER, MetaCyc_GJJ1_4258_MONOMER, RHA1_ro02313, RHA1_ro02466, MetaCyc_GJJ1_2311_MONOMER, MetaCyc_GJJ1_2464_MONOMER, RHA1_ro00859, RHA1_ro02120, RHA1_ro04928, MetaCyc_GJJ1_858_MONOMER, RHA1_ro08885, MetaCyc_GJJ1_5842_MONOMER, MetaCyc_GJJ1_2118_MONOMER, MetaCyc_GJJ1_4925_MONOMER, RHA1_ro07158, MetaCyc_GJJ1_7154_MONOMER, RHA1_ro06322, MetaCyc_GJJ1_6319_MONOMER, RHA1_ro04149, MetaCyc_GJJ1_4146_MONOMER, RHA1_ro01436, RHA1_ro02027, RHA1_ro10436, MetaCyc_GJJ1_8865_MONOMER, MetaCyc_GJJ1_1435_MONOMER, MetaCyc_GJJ1_2025_MONOMER, RHA1_ro05440, MetaCyc_GJJ1_5437_MONOMER, RHA1_ro01828, RHA1_ro02934, RHA1_ro05336, RHA1_ro03290, MetaCyc_GJJ1_3287_MONOMER, MetaCyc_GJJ1_4778_MONOMER, RHA1_ro08847, RHA1_ro08848, RHA1_ro00329, RHA1_ro04856, RHA1_ro05373, RHA1_ro06285, RHA1_ro06236, RHA1_ro08186, RHA1_ro10186, MetaCyc_GJJ1_6233_MONOMER, RHA1_ro01767, RHA1_ro05069, RHA1_ro06237, MetaCyc_GJJ1_1766_MONOMER, MetaCyc_GJJ1_5066_MONOMER, MetaCyc_GJJ1_6234_MONOMER, RHA1_ro08843, MetaCyc_GJJ1_1792_MONOMER, MetaCyc_GJJ1_4497_MONOMER, MetaCyc_GJJ1_4415_MONOMER